One subsystem of Weissella_cibaria (ChildrenGutMicrobialGEMs), a genome-scale metabolic model of Weissella cibaria: 6 reactions.

- H+ + meso-2,6-Diaminopimelate <=> CO2 + L-Lysine in the cyrosol. meso-2,6-Diaminoheptanedioate carboxy-lyase (EC 4.1.1.20), no gene assigned.
- H2O + N-acetyl-LL-2,6-diaminopimelate <=> Acetate + LL-2,6-Diaminopimelate in the cyrosol. N6-Acetyl-LL-2,6-diaminoheptanedioate amidohydrolase (EC 3.5.1.47), no gene assigned.
- L-2-Amino-6-oxopimelate => H+ + H2O + tetrahydrodipicolinate in the cyrosol. rxn03012 (EC 3.5.99.-), encoded by unknown gene.
- Acetyl-CoA + H2O + tetrahydrodipicolinate <=> CoA + L-2-Acetamido-6-oxopimelate in the cyrosol. Acetyl-CoA:L-2,3,4,5-tetrahydrodipicolinate N2-acetyltransferase (EC 2.3.1.89), no gene assigned.
- ATP + UDP-N-acetylmuramoyl-L-alanyl-D-glutamate + meso-2,6-Diaminopimelate => H+ + ADP + Phosphate + UDP-N-acetylmuramoyl-L-alanyl-D-gamma-glutamyl-meso-2-6-diaminopimelate in the cyrosol. UDP-N-acetylmuramoyl-L-alanyl-D-glutamate:meso-2,6- (EC 6.3.2.13), encoded by unknown gene.
- ATP + UDP-N-acetylmuramoyl-L-alanyl-D-gamma-glutamyl-meso-2-6-diaminopimelate + Ala-Ala => H+ + ADP + Phosphate + UDP-N-acetylmuramoyl-L-alanyl-D-glutamyl-6-carboxy-L-lysyl-D-alanyl- D-alanine in the cyrosol. UDP-N-acetylmuramoyl-L-alanyl-D-glutamyl-meso-2,6- (EC 6.3.2.10), no gene assigned.

Subsystem: Lysine biosynthesis